One subsystem of E. coli iJR904 (bioasp/meneco-pp), a genome-scale metabolic model of an organism or community that the file does not name: 8 reactions.
The model file names no subsystems; reactions are grouped by the subsystem or pathway that their identifiers have in BiGG, VMH, KEGG or MetaCyc, so a group may be only a fragment of its pathway.

1. Alanine racemase, EC 5.1.1.1
   ala-L <-> ala-D  (cytosol)

2. L-alanine transaminase, EC 2.6.1.2
   2-Oxoglutarate + ala-L <-> Pyruvate + glu-L  (cytosol)

3. Aspartate transaminase, EC 2.6.1.1
   2-Oxoglutarate + asp-L <-> glu-L + Oxaloacetate  (cytosol)

4. L-asparaginase, EC 3.5.1.1, 3.5.1.38, 3.5.5.4
   asn-L + H2O -> asp-L + Ammonium  (periplasm)

5. L-asparaginase, EC 3.5.1.1, 3.5.1.38, 3.5.5.4
   asn-L + H2O -> asp-L + Ammonium  (cytosol)

6. Asparagine synthase (glutamine-hydrolysing), EC 6.3.5.4
   asp-L + ATP C10H12N5O13P3 + gln-L + H2O -> H+ + glu-L + Diphosphate + asn-L + AMP C10H12N5O7P  (cytosol)

7. Asparagine synthetase, EC 6.3.1.1, 6.3.5.4
   asp-L + ATP C10H12N5O13P3 + Ammonium -> H+ + Diphosphate + asn-L + AMP C10H12N5O7P  (cytosol)

8. L-aspartase, EC 4.3.1.1
   asp-L -> Ammonium + Fumarate  (cytosol)

Subsystem: Alanine and Aspartate Metabolism